Path2Models BMID000000141816: Butirosin and neomycin biosynthesis
Organism: Streptococcus suis (strain P1/7)
3 reactions and 3 genes.
The model assigns no subsystems; reactions are grouped by the KEGG pathway of their KEGG reaction, so a group may be only a fragment of its pathway. Arrows are two-way because the pipeline did not curate directions.

- H(+) + beta-D-glucose 6-phosphate(2-) + ADP <=> ATP + D-glucopyranose in the intracellular. ATP:D-glucose 6-phosphotransferase (EC 2.7.1.1, 2.7.1.2), encoded by SSU0775.
- 2 H(+) + NADH(2-) + flavin mononucleotide <=> FMNH2 + NAD(+) in the intracellular. FMNH2:NAD+ oxidoreductase (EC 1.5.1.-, 1.5.1.29, 1.5.1.39, 1.5.1.41, 1.5.1.42), encoded by MetaCyc_GJDS_336_MONOMER.
- 2 H(+) + flavin mononucleotide + NADPH <=> FMNH2 + NADP(+) in the intracellular. FMNH2:NADP+ oxidoreductase (EC 1.5.1.-, 1.5.1.29, 1.5.1.38, 1.5.1.39), encoded by MetaCyc_GJDS_618_MONOMER.